Alcanivorax-pacificus (paromita98/RECONSTRUCTION-OF-GENOME-SCALE-METABOLIC-MODEL): 2-methyladeninyl adenosylcobamide biosynthesis from adenosylcobinamide-GDP
Organism: Isoalcanivorax pacificus
6 reactions and 1 gene.

reaction | equation | compartment | EC | gene rule | PMID
rxn02897_c0: Nicotinate-nucleotide:dimethylbenzimidazole phospho-D-ribosyltransferase | Nicotinate ribonucleotide + Dimethylbenzimidazole ⇌ H+ + Niacin + alpha-Ribazole 5'-phosphate | cytosol | 2.4.2.21 | NZ_CP004387_1_3763960_3764943 | -
rxn03150_c0: alpha-ribazole 5-phosphate phosphatase | H2O + alpha-Ribazole 5'-phosphate → Phosphate + alpha-Ribazole | cytosol | 3.1.3.73 | - | -
rxn03538_c0: Adenosylcobalamin 5'-phosphate synthase | alpha-Ribazole + Adenosylcobinamide-GDP ⇌ H+ + GMP + Calomide | cytosol | 2.7.8.26 | - | -
rxn10582_c0: Nicotinate-nucleotide 5-hydroxybenzimidazole phosphoribosyltransferase | Nicotinate ribonucleotide + 5-hydroxybenzimidazole → H+ + Niacin + N1-(5-Phospho-alpha-D-ribosyl)-5-hydroxybenzimidazole | cytosol | 2.4.2.21 | NZ_CP004387_1_3763960_3764943 | -
rxn46006_c0: adenosylcobinamide-GDP ribazoletransferase | Adenosylcobinamide-GDP + N1-(5-Phospho-alpha-D-ribosyl)-5-hydroxybenzimidazole → H+ + GMP + Coalpha-[alpha-(5-hydroxybenzimidazolyl)]-Cobeta-adenosylcobamide 5'-phosphate | cytosol | 2.7.8.26 | - | -
rxn48494_c0: adenosylcobalamin/?-ribazole phosphatase | H2O + Coalpha-[alpha-(5-hydroxybenzimidazolyl)]-Cobeta-adenosylcobamide 5'-phosphate → Phosphate + Coalpha-[alpha-(5-hydroxybenzimidazolyl)]-Cobeta-adenosylcobamide | cytosol | 3.1.3.73 | - | -